Urea cycle in Bradyrhizobium elkanii USDA 76
Subsystem of AGORA 1.03 Bradyrhizobium elkanii USDA 76, a genome-scale metabolic model of Bradyrhizobium elkanii USDA 76. It holds 8 reactions and 15 genes.

- Acetyl-CoA + L-glutamate(1-) → N-acetyl-L-glutamate(2-) + Coenzyme A + proton in the cytosol. N-acetylglutamate synthase (EC 2.3.1.1), encoded by 398525.3.peg.1142.
- N(2)-acetyl-L-ornithine + Water ⇌ acetate + Ornithine in the cytosol. Acetylornithine deacetylase, reversible, encoded by (g.32186.CDS.5467 or g.32186.CDS.5446 or g.32186.CDS.6776 or g.32186.CDS.1251) or (g.32186.CDS.4881 or g.32186.CDS.6923).
- Carbamoyl phosphate + Ornithine ⇌ L-citrulline + proton + hydrogenphosphate in the cytosol. ornithine carbamoyltransferase (EC 2.1.3.3), encoded by g.32186.CDS.2578.
- proton + Ornithine → carbon dioxide + Putrescine in the cytosol. Ornithine Decarboxylase (EC 4.1.1.17), encoded by (g.32186.CDS.6831 or g.32186.CDS.2905) or g.32186.CDS.629.
- S-Adenosylmethioninamine + Putrescine → 5-Methylthioadenosine + proton + Spermidine in the cytosol. Spermidine Synthase (EC 2.5.1.16), encoded by g.32186.CDS.4001.
- 2-acetamido-5-oxopentanoate + Nicotinamide adenine dinucleotide phosphate + hydrogenphosphate ⇌ N-acetyl-L-gamma-glutamyl phosphate(3-) + proton + Nicotinamide adenine dinucleotide phosphate - reduced in the cytosol. N-acetyl-g-glutamyl-phosphate reductase (EC 1.2.1.38), encoded by 398525.3.peg.5302 or 398525.3.peg.5303.
- L-argininium(1+) + Water → Ornithine + Urea in the cytosol. Arginase (EC 3.5.3.1), encoded by g.32186.CDS.2075.
- L-Glutamate 5-semialdehyde → 1-Pyrroline-5-carboxylate + Water + proton in the cytosol. L-Glutamate 5-Semialdehyde Dehydratase (Spontaneous), encoded by unknown gene.